Pyrimidine catabolism in Escherichia coli 2719100
Subsystem of AGORA2 Escherichia coli 2719100, a genome-scale metabolic model of Escherichia coli 2719100, version 2.01. It holds 16 reactions and 18 genes.

reaction | equation | compartment | EC | gene rule | PMID
2DOHMC5DPT: ATP:2-deoxy-5-hydroxymethylcytidine-5-diphosphate phosphotransferase | 2-Deoxy-5-hydroxymethylcytidine-5-diphosphate + ATP ⇌ 2-Deoxy-5-hydroxymethylcytidine-5-triphosphate + ADP | cytosol | - | WP_000963837.1 | -
CSND: Cytosine Deaminase | cytosine + H2O + H+ → Ammonium + uracil | cytosol | 3.5.4.1 | WP_001295686.1 or EC2719100_RS03585 | -
PYNP2r: Pyrimidine-Nucleoside Phosphorylase (Uracil) | phosphate + Uridine ⇌ alpha-D-Ribose 1-phosphate + uracil | cytosol | 2.4.2.2, 2.4.2.3 | EC2719100_RS23385 or WP_000045180.1 | -
DCTPAH: dCTP aminohydrolase (dUMP-forming) | dCTP + 2 H2O → dUMP + Ammonium + Diphosphate | cytosol | - | WP_000553555.1 or EC2719100_RS13785 | -
NTD1: 5-Nucleotidase (dUMP) | dUMP + H2O → Deoxyuridine + phosphate | cytosol | 3.1.3.5, 3.1.3.89 | EC2719100_RS04285 or EC2719100_RS17120 | -
DHPM1: Dihydropyrimidinase (5, 6-Dihydrouracil) | 5,6-dihydrouracil + H2O → N-carbamoyl-beta-alaninate + H+ | cytosol | 3.5.2.2 | EC2719100_RS25935 | -
DHPM2: Dihydropyrimidinase (Dihydrothymine) | 5,6-dihydrothymine + H2O → 3-Ureidoisobutyrate + H+ | cytosol | 3.5.2.2 | EC2719100_RS25935 | -
DUTPDP: DUTP Diphosphatase | dUTP + H2O → dUMP + H+ + Diphosphate | cytosol | 3.6.1.-, 3.6.1.23, 3.6.1.9 | (EC2719100_RS22390 or WP_000976070.1) or (EC2719100_RS19510 or WP_001295291.1 or WP_001281928.1) | -
MCSNAH1r: 5-Methylcytosine aminohydrolase | 5-Methylcytosine + H2O + H+ → Ammonium + Thymine | cytosol | 3.5.4.1 | WP_001295686.1 or EC2719100_RS03585 | -
TMDPP: Thymidine Phosphorylase | phosphate + Thymidine ⇌ 2-Deoxy-D-ribose 1-phosphate + Thymine | cytosol | 2.4.2.2, 2.4.2.4 | EC2719100_RS01420 or WP_000477811.1 | -
NTD2: 5-Nucleotidase (UMP) | H2O + UMP → phosphate + Uridine | cytosol | 3.1.3.5 | EC2719100_RS04285 | -
NTD3: 5-Nucleotidase (dCMP) | dCMP + H2O → Deoxycytidine + phosphate | cytosol | 3.1.3.5, 3.1.3.89 | EC2719100_RS04285 | -
DCYTD: Deoxycytidine Deaminase | Deoxycytidine + H2O + H+ → Deoxyuridine + Ammonium | cytosol | 3.5.4.5 | (EC2719100_RS13785 or WP_000553555.1) or EC2719100_RS04495 | -
NTD4: 5-Nucleotidase (CMP) | CMP + H2O → Cytidine + phosphate | cytosol | 3.1.3.5, 3.1.3.91 | EC2719100_RS04285 | -
CYTD: Cytidine Deaminase | Cytidine + H2O + H+ → Ammonium + Uridine | cytosol | 3.5.4.5 | (EC2719100_RS13785 or WP_000553555.1) or EC2719100_RS04495 | -
NTD5: 5-Nucleotidase (dTMP) | dTMP + H2O → phosphate + Thymidine | cytosol | 3.1.3.35, 3.1.3.5, 3.1.3.89 | EC2719100_RS04285 | -